Pathway: Metabolic pathways - Rubrivivax benzoatilyticus (part 2 of 9)
KEGG pathway rbn01100
Organism: Rubrivivax benzoatilyticus (Prokaryotes > Bacteria > Betaproteobacteria > Rubrivivax)
Derived from the reference map by orthology, which does not show that the pathway is active here.

De novo purine biosynthesis, PRPP + glutamine => IMP (module M00048, complete in this genome):
4) 5'-Phosphoribosyl-N-formylglycinamide <=> 2-(Formamido)-N1-(5'-phosphoribosyl)acetamidine. ATP + 5'-Phosphoribosyl-N-formylglycinamide + L-Glutamine + H2O <=> ADP + Orthophosphate + 2-(Formamido)-N1-(5'-phosphoribosyl)acetamidine + L-Glutamate (R04463, EC 6.3.5.3). Catalysed by phosphoribosylformylglycinamidine synthase: RBXJA2T_08285.
5) 2-(Formamido)-N1-(5'-phosphoribosyl)acetamidine <=> Aminoimidazole ribotide. ATP + 2-(Formamido)-N1-(5'-phosphoribosyl)acetamidine <=> ADP + Orthophosphate + Aminoimidazole ribotide (R04208, EC 6.3.3.1). Catalysed by phosphoribosylformylglycinamidine cyclo-ligase: RBXJA2T_09807.
6) Aminoimidazole ribotide <=> 5-Carboxyamino-1-(5-phospho-D-ribosyl)imidazole. ATP + Aminoimidazole ribotide + HCO3- <=> ADP + Orthophosphate + 5-Carboxyamino-1-(5-phospho-D-ribosyl)imidazole (R07404, EC 6.3.4.18). Catalysed by 5-(carboxyamino)imidazole ribonucleotide synthase: RBXJA2T_06290.
7) 5-Carboxyamino-1-(5-phospho-D-ribosyl)imidazole <=> 1-(5-Phospho-D-ribosyl)-5-amino-4-imidazolecarboxylate (R07405, EC 5.4.99.18). Catalysed by 5-(carboxyamino)imidazole ribonucleotide mutase: RBXJA2T_06285.
8) 1-(5-Phospho-D-ribosyl)-5-amino-4-imidazolecarboxylate <=> 1-(5'-Phosphoribosyl)-5-amino-4-(N-succinocarboxamide)-imidazole. ATP + 1-(5-Phospho-D-ribosyl)-5-amino-4-imidazolecarboxylate + L-Aspartate <=> ADP + Orthophosphate + 1-(5'-Phosphoribosyl)-5-amino-4-(N-succinocarboxamide)-imidazole (R04591, EC 6.3.2.6). Catalysed by phosphoribosylaminoimidazole-succinocarboxamide synthase: RBXJA2T_06275.
9) 1-(5'-Phosphoribosyl)-5-amino-4-(N-succinocarboxamide)-imidazole <=> 1-(5'-Phosphoribosyl)-5-amino-4-imidazolecarboxamide. 1-(5'-Phosphoribosyl)-5-amino-4-(N-succinocarboxamide)-imidazole <=> Fumarate + 1-(5'-Phosphoribosyl)-5-amino-4-imidazolecarboxamide (R04559, EC 4.3.2.2). Catalysed by adenylosuccinate lyase: RBXJA2T_04618.
10) 1-(5'-Phosphoribosyl)-5-amino-4-imidazolecarboxamide <=> 1-(5'-Phosphoribosyl)-5-formamido-4-imidazolecarboxamide. 10-Formyltetrahydrofolate + 1-(5'-Phosphoribosyl)-5-amino-4-imidazolecarboxamide <=> Tetrahydrofolate + 1-(5'-Phosphoribosyl)-5-formamido-4-imidazolecarboxamide (R04560, EC 2.1.2.3). Catalysed by phosphoribosylaminoimidazolecarboxamide formyltransferase / IMP cyclohydrolase: purH (RBXJA2T_06835).
11) 1-(5'-Phosphoribosyl)-5-formamido-4-imidazolecarboxamide <=> IMP. IMP + H2O <=> 1-(5'-Phosphoribosyl)-5-formamido-4-imidazolecarboxamide (R01127, EC 3.5.4.10). Catalysed by phosphoribosylaminoimidazolecarboxamide formyltransferase / IMP cyclohydrolase: purH.

Valine/isoleucine biosynthesis, pyruvate => valine / 2-oxobutanoate => isoleucine (module M00019, complete in this genome):
1) Pyruvate <=> (S)-2-Acetolactate. (S)-2-Acetolactate + CO2 <=> 2 Pyruvate (R00226, EC 2.2.1.6). Catalysed by acetolactate synthase I/II/III large subunit: RBXJA2T_08118, RBXJA2T_19201, RBXJA2T_19641; acetolactate synthase I/III small subunit: ilvH (RBXJA2T_19196).
2) (S)-2-Acetolactate <=> 3-Hydroxy-3-methyl-2-oxobutanoic acid (R05071, EC 1.1.1.86). Catalysed by ketol-acid reductoisomerase: RBXJA2T_19191.
3) 3-Hydroxy-3-methyl-2-oxobutanoic acid => (R)-2,3-Dihydroxy-3-methylbutanoate. (R)-2,3-Dihydroxy-3-methylbutanoate + NADP+ <=> 3-Hydroxy-3-methyl-2-oxobutanoic acid + NADPH + H+ (R04440, EC 1.1.1.86). Catalysed by ketol-acid reductoisomerase: RBXJA2T_19191.
  Alternative to steps 2-3: (S)-2-Acetolactate => (R)-2,3-Dihydroxy-3-methylbutanoate. (R)-2,3-Dihydroxy-3-methylbutanoate + NADP+ <=> (S)-2-Acetolactate + NADPH + H+ (R04439, EC 1.1.1.86). Catalysed by ketol-acid reductoisomerase: RBXJA2T_19191.
4) (R)-2,3-Dihydroxy-3-methylbutanoate <=> 3-Methyl-2-oxobutanoic acid. (R)-2,3-Dihydroxy-3-methylbutanoate <=> 3-Methyl-2-oxobutanoic acid + H2O (R04441, EC 4.2.1.9). Catalysed by dihydroxy-acid dehydratase: RBXJA2T_13879.
5) 3-Methyl-2-oxobutanoic acid <=> L-Valine. L-Valine + 2-Oxoglutarate <=> 3-Methyl-2-oxobutanoic acid + L-Glutamate (R01214, EC 2.6.1.42). Catalysed by branched-chain amino acid aminotransferase: RBXJA2T_18859.
6) New starting compound: 2-Oxobutanoate <=> (S)-2-Aceto-2-hydroxybutanoate. Pyruvate + 2-Oxobutanoate <=> (S)-2-Aceto-2-hydroxybutanoate + CO2 (R08648, EC 2.2.1.6). Catalysed by acetolactate synthase I/II/III large subunit: RBXJA2T_08118, RBXJA2T_19201, RBXJA2T_19641; acetolactate synthase I/III small subunit: ilvH.
7) (S)-2-Aceto-2-hydroxybutanoate <=> (R)-3-Hydroxy-3-methyl-2-oxopentanoate (R05069, EC 1.1.1.86). Catalysed by ketol-acid reductoisomerase: RBXJA2T_19191.
8) (R)-3-Hydroxy-3-methyl-2-oxopentanoate => (R)-2,3-Dihydroxy-3-methylpentanoate. (R)-2,3-Dihydroxy-3-methylpentanoate + NADP+ <=> (R)-3-Hydroxy-3-methyl-2-oxopentanoate + NADPH + H+ (R05068, EC 1.1.1.86). Catalysed by ketol-acid reductoisomerase: RBXJA2T_19191.
9) (R)-2,3-Dihydroxy-3-methylpentanoate <=> (S)-3-Methyl-2-oxopentanoic acid. (R)-2,3-Dihydroxy-3-methylpentanoate <=> (S)-3-Methyl-2-oxopentanoic acid + H2O (R05070, EC 4.2.1.9). Catalysed by dihydroxy-acid dehydratase: RBXJA2T_13879.
10) (S)-3-Methyl-2-oxopentanoic acid <=> L-Isoleucine. L-Isoleucine + 2-Oxoglutarate <=> (S)-3-Methyl-2-oxopentanoic acid + L-Glutamate (R02199, EC 2.6.1.42). Catalysed by branched-chain amino acid aminotransferase: RBXJA2T_18859.

Heme biosynthesis, plants and bacteria, glutamate => heme (module M00121, complete in this genome):
1) L-Glutamate <=> L-Glutamyl-tRNA(Glu). tRNA(Glu) + L-Glutamate + ATP <=> L-Glutamyl-tRNA(Glu) + Diphosphate + AMP (R05578, EC 6.1.1.17). Catalysed by glutamyl-tRNA synthetase: RBXJA2T_00924.
2) L-Glutamyl-tRNA(Glu) <=> (S)-4-Amino-5-oxopentanoate. L-Glutamyl-tRNA(Glu) + NADPH + H+ <=> (S)-4-Amino-5-oxopentanoate + tRNA(Glu) + NADP+ (R04109, EC 1.2.1.70). Catalysed by glutamyl-tRNA reductase: hemA (RBXJA2T_11678).
3) (S)-4-Amino-5-oxopentanoate <=> 5-Aminolevulinate. 5-Aminolevulinate <=> (S)-4-Amino-5-oxopentanoate (R02272, EC 5.4.3.8). Catalysed by glutamate-1-semialdehyde 2,1-aminomutase: RBXJA2T_12137.
4) 5-Aminolevulinate <=> Porphobilinogen. 2 5-Aminolevulinate <=> Porphobilinogen + 2 H2O (R00036, EC 4.2.1.24). Catalysed by porphobilinogen synthase: RBXJA2T_16272.
5) Porphobilinogen <=> Hydroxymethylbilane. 4 Porphobilinogen + H2O <=> Hydroxymethylbilane + 4 Ammonia (R00084, EC 2.5.1.61). Catalysed by hydroxymethylbilane synthase: RBXJA2T_17559.
6) Hydroxymethylbilane <=> Uroporphyrinogen III. Hydroxymethylbilane <=> Uroporphyrinogen III + H2O (R03165, EC 4.2.1.75). Catalysed by uroporphyrinogen-III synthase: RBXJA2T_17564.
7) Uroporphyrinogen III <=> Coproporphyrinogen III. Uroporphyrinogen III <=> Coproporphyrinogen III + 4 CO2 (R03197, EC 4.1.1.37). Catalysed by uroporphyrinogen decarboxylase: RBXJA2T_16937.
8) Coproporphyrinogen III <=> Protoporphyrinogen IX. Coproporphyrinogen III + Oxygen <=> Protoporphyrinogen IX + 2 CO2 + 2 H2O (R03220, EC 1.3.3.3). Catalysed by coproporphyrinogen III oxidase: RBXJA2T_00245. Alternatively: Coproporphyrinogen III + 2 S-Adenosyl-L-methionine <=> Protoporphyrinogen IX + 2 CO2 + 2 L-Methionine + 2 5'-Deoxyadenosine (R06895, EC 1.3.98.3). Catalysed by oxygen-independent coproporphyrinogen III oxidase: RBXJA2T_09402, RBXJA2T_10409.
9) Protoporphyrinogen IX <=> Protoporphyrin. Protoporphyrinogen IX + 3 Acceptor <=> Protoporphyrin + 3 Reduced acceptor (R12605, EC 1.3.99.-). Catalysed by protoporphyrinogen IX oxidase: RBXJA2T_16267.
10) Protoporphyrin <=> Heme. Protoporphyrin + Fe2+ <=> Heme + 2 H+ (R00310, EC 4.98.1.1). Catalysed by protoporphyrin/coproporphyrin ferrochelatase: RBXJA2T_18146.

Histidine biosynthesis, PRPP => histidine (module M00026, complete in this genome):
1) 5-Phospho-alpha-D-ribose 1-diphosphate <=> 1-(5-Phospho-D-ribosyl)-ATP. 1-(5-Phospho-D-ribosyl)-ATP + Diphosphate <=> ATP + 5-Phospho-alpha-D-ribose 1-diphosphate (R01071, EC 2.4.2.17). Catalysed by ATP phosphoribosyltransferase: hisG (RBXJA2T_15463); ATP phosphoribosyltransferase regulatory subunit: RBXJA2T_17966.
2) 1-(5-Phospho-D-ribosyl)-ATP <=> Phosphoribosyl-AMP. 1-(5-Phospho-D-ribosyl)-ATP + H2O <=> Phosphoribosyl-AMP + Diphosphate (R04035, EC 3.6.1.31). Catalysed by phosphoribosyl-ATP pyrophosphohydrolase: RBXJA2T_06910.
3) Phosphoribosyl-AMP <=> 5-(5-Phospho-D-ribosylaminoformimino)-1-(5-phosphoribosyl)-imidazole-4-carboxamide. Phosphoribosyl-AMP + H2O <=> 5-(5-Phospho-D-ribosylaminoformimino)-1-(5-phosphoribosyl)-imidazole-4-carboxamide (R04037, EC 3.5.4.19). Catalysed by phosphoribosyl-AMP cyclohydrolase: RBXJA2T_06905.
4) 5-(5-Phospho-D-ribosylaminoformimino)-1-(5-phosphoribosyl)-imidazole-4-carboxamide <=> N-(5'-Phospho-D-1'-ribulosylformimino)-5-amino-1-(5''-phospho-D-ribosyl)-4-imidazolecarboxamide (R04640, EC 5.3.1.16). Catalysed by phosphoribosylformimino-5-aminoimidazole carboxamide ribotide isomerase: RBXJA2T_15488.
5) N-(5'-Phospho-D-1'-ribulosylformimino)-5-amino-1-(5''-phospho-D-ribosyl)-4-imidazolecarboxamide <=> D-erythro-1-(Imidazol-4-yl)glycerol 3-phosphate. N-(5'-Phospho-D-1'-ribulosylformimino)-5-amino-1-(5''-phospho-D-ribosyl)-4-imidazolecarboxamide + L-Glutamine <=> D-erythro-1-(Imidazol-4-yl)glycerol 3-phosphate + 1-(5'-Phosphoribosyl)-5-amino-4-imidazolecarboxamide + L-Glutamate (R04558, EC 4.3.2.10). Catalysed by imidazole glycerol-phosphate synthase subunit HisF: RBXJA2T_15493; imidazole glycerol-phosphate synthase subunit HisH: hisH (RBXJA2T_15483).
6) D-erythro-1-(Imidazol-4-yl)glycerol 3-phosphate <=> 3-(Imidazol-4-yl)-2-oxopropyl phosphate. D-erythro-1-(Imidazol-4-yl)glycerol 3-phosphate <=> 3-(Imidazol-4-yl)-2-oxopropyl phosphate + H2O (R03457, EC 4.2.1.19). Catalysed by imidazoleglycerol-phosphate dehydratase: RBXJA2T_15478.
7) 3-(Imidazol-4-yl)-2-oxopropyl phosphate <=> L-Histidinol phosphate. L-Histidinol phosphate + 2-Oxoglutarate <=> 3-(Imidazol-4-yl)-2-oxopropyl phosphate + L-Glutamate (R03243, EC 2.6.1.9). Catalysed by histidinol-phosphate aminotransferase: RBXJA2T_15473, RBXJA2T_19511.
8) L-Histidinol phosphate <=> L-Histidinol. L-Histidinol phosphate + H2O <=> L-Histidinol + Orthophosphate (R03013, EC 3.1.3.15). Catalysed by histidinol-phosphatase: RBXJA2T_10741.
9) L-Histidinol <=> L-Histidinal. L-Histidinol + NAD+ <=> L-Histidinal + NADH + H+ (R03012, EC 1.1.1.23). Catalysed by histidinol dehydrogenase: hisD (RBXJA2T_15468).
10) L-Histidinal <=> L-Histidine. L-Histidinal + H2O + NAD+ <=> L-Histidine + NADH + H+ (R01163, EC 1.1.1.23). Catalysed by histidinol dehydrogenase: hisD.

Glycolysis (Embden-Meyerhof pathway), glucose => pyruvate (module M00001, complete in this genome):
1) alpha-D-Glucose <=> alpha-D-Glucose 6-phosphate. ATP + alpha-D-Glucose <=> ADP + alpha-D-Glucose 6-phosphate (R01786, EC 2.7.1.2). Catalysed by glucokinase: RBXJA2T_07368, RBXJA2T_07373.
2) alpha-D-Glucose 6-phosphate <=> D-Fructose 6-phosphate (R13199, EC 5.3.1.9). Catalysed by glucose-6-phosphate isomerase: pgi (RBXJA2T_15383).
3) D-Fructose 6-phosphate <=> D-Fructose 1,6-bisphosphate. ATP + D-Fructose 6-phosphate <=> ADP + D-Fructose 1,6-bisphosphate (R00756, EC 2.7.1.11). Catalysed by ATP-dependent phosphofructokinase / diphosphate-dependent phosphofructokinase: RBXJA2T_14491, RBXJA2T_16767.
4) D-Fructose 1,6-bisphosphate <=> Glycerone phosphate + D-Glyceraldehyde 3-phosphate. Reaction R01068 (RBXJA2T_06270, RBXJA2T_18668), as in step 5 of module M00165.
5) Glycerone phosphate <=> D-Glyceraldehyde 3-phosphate. Reaction R01015 (tpiA), as in step 4 of module M00165.
6) D-Glyceraldehyde 3-phosphate <=> 3-Phospho-D-glyceroyl phosphate. Reaction R01061 (RBXJA2T_02647), as in step 3 of module M00165.
7) 3-Phospho-D-glyceroyl phosphate <=> 3-Phospho-D-glycerate. Reaction R01512 (RBXJA2T_06250), as in step 2 of module M00165.
8) 3-Phospho-D-glycerate <=> 2-Phospho-D-glycerate. 2-Phospho-D-glycerate <=> 3-Phospho-D-glycerate (R01518, EC 5.4.2.11). Catalysed by 2,3-bisphosphoglycerate-dependent phosphoglycerate mutase: RBXJA2T_00150; 2,3-bisphosphoglycerate-dependent phosphoglycerate mutase: RBXJA2T_13364, RBXJA2T_16352.
9) 2-Phospho-D-glycerate <=> Phosphoenolpyruvate. 2-Phospho-D-glycerate <=> Phosphoenolpyruvate + H2O (R00658, EC 4.2.1.11). Catalysed by enolase 1/2/3: RBXJA2T_12387.
10) Phosphoenolpyruvate <=> Pyruvate. ATP + Pyruvate <=> ADP + Phosphoenolpyruvate (R00200, EC 2.7.1.40). Catalysed by pyruvate kinase: RBXJA2T_06260, RBXJA2T_15792.

Lysine biosynthesis, succinyl-DAP pathway, aspartate => lysine (module M00016, complete in this genome):
1) L-Aspartate <=> 4-Phospho-L-aspartate. ATP + L-Aspartate <=> ADP + 4-Phospho-L-aspartate (R00480, EC 2.7.2.4). Catalysed by aspartate kinase: RBXJA2T_10484.
2) 4-Phospho-L-aspartate <=> L-Aspartate 4-semialdehyde. L-Aspartate 4-semialdehyde + Orthophosphate + NADP+ <=> 4-Phospho-L-aspartate + NADPH + H+ (R02291, EC 1.2.1.11). Catalysed by aspartate-semialdehyde dehydrogenase: RBXJA2T_03436.
3) L-Aspartate 4-semialdehyde <=> (2S,4S)-4-Hydroxy-2,3,4,5-tetrahydrodipicolinate. L-Aspartate 4-semialdehyde + Pyruvate <=> (2S,4S)-4-Hydroxy-2,3,4,5-tetrahydrodipicolinate + H2O (R10147, EC 4.3.3.7). Catalysed by 4-hydroxy-tetrahydrodipicolinate synthase: RBXJA2T_17601, RBXJA2T_18273.
4) (2S,4S)-4-Hydroxy-2,3,4,5-tetrahydrodipicolinate <=> 2,3,4,5-Tetrahydrodipicolinate. 2,3,4,5-Tetrahydrodipicolinate + NAD+ + H2O <=> (2S,4S)-4-Hydroxy-2,3,4,5-tetrahydrodipicolinate + NADH + H+ (R04198, EC 1.17.1.8). Catalysed by 4-hydroxy-tetrahydrodipicolinate reductase: RBXJA2T_02822. Alternatively: 2,3,4,5-Tetrahydrodipicolinate + NADP+ + H2O <=> (2S,4S)-4-Hydroxy-2,3,4,5-tetrahydrodipicolinate + NADPH + H+ (R04199, EC 1.17.1.8). Catalysed by 4-hydroxy-tetrahydrodipicolinate reductase: RBXJA2T_02822.
5) 2,3,4,5-Tetrahydrodipicolinate <=> N-Succinyl-2-L-amino-6-oxoheptanedioate. Succinyl-CoA + 2,3,4,5-Tetrahydrodipicolinate + H2O <=> CoA + N-Succinyl-2-L-amino-6-oxoheptanedioate (R04365, EC 2.3.1.117). Catalysed by 2,3,4,5-tetrahydropyridine-2,6-dicarboxylate N-succinyltransferase: dapD (RBXJA2T_08405).
6) N-Succinyl-2-L-amino-6-oxoheptanedioate <=> N-Succinyl-LL-2,6-diaminoheptanedioate. N-Succinyl-LL-2,6-diaminoheptanedioate + 2-Oxoglutarate <=> N-Succinyl-2-L-amino-6-oxoheptanedioate + L-Glutamate (R04475, EC 2.6.1.17). Catalysed by acetylornithine/N-succinyldiaminopimelate aminotransferase: RBXJA2T_08138, RBXJA2T_10771; N-succinyldiaminopimelate aminotransferase: RBXJA2T_08410.
7) N-Succinyl-LL-2,6-diaminoheptanedioate <=> LL-2,6-Diaminoheptanedioate. N-Succinyl-LL-2,6-diaminoheptanedioate + H2O <=> Succinate + LL-2,6-Diaminoheptanedioate (R02734, EC 3.5.1.18). Catalysed by succinyl-diaminopimelate desuccinylase: RBXJA2T_08395.
8) LL-2,6-Diaminoheptanedioate <=> meso-2,6-Diaminoheptanedioate (R02735, EC 5.1.1.7). Catalysed by diaminopimelate epimerase: RBXJA2T_17751.
9) meso-2,6-Diaminoheptanedioate <=> L-Lysine. meso-2,6-Diaminoheptanedioate <=> L-Lysine + CO2 (R00451, EC 4.1.1.20). Catalysed by diaminopimelate decarboxylase: RBXJA2T_01105, RBXJA2T_03623.

Cobalamin biosynthesis, cobyrinate a,c-diamide => cobalamin (module M00122, complete in this genome):
1) Cob(II)yrinate a,c diamide <=> Adenosyl cobyrinate a,c diamide. 2 ATP + 2 Cob(II)yrinate a,c diamide + [Reduced NADPH---hemoprotein reductase] <=> 2 Triphosphate + 2 Adenosyl cobyrinate a,c diamide + [Oxidized NADPH---hemoprotein reductase] (R12184, EC 2.5.1.17). Catalysed by cob(I)alamin adenosyltransferase: RBXJA2T_02537.
2) Adenosyl cobyrinate a,c diamide <=> Adenosyl cobyrinate hexaamide. Adenosyl cobyrinate a,c diamide + 4 L-Glutamine + 4 ATP + 4 H2O <=> Adenosyl cobyrinate hexaamide + 4 L-Glutamate + 4 Orthophosphate + 4 ADP (R05225, EC 6.3.5.10). Catalysed by adenosylcobyric acid synthase: RBXJA2T_12432, RBXJA2T_16392, RBXJA2T_16397.
3) Adenosyl cobyrinate hexaamide <=> Adenosyl cobinamide. ATP + Adenosyl cobyrinate hexaamide + (R)-1-Aminopropan-2-ol <=> ADP + Orthophosphate + Adenosyl cobinamide (R07302, EC 6.3.1.10). Catalysed by adenosylcobinamide-phosphate synthase: RBXJA2T_05458, RBXJA2T_19516.
4) Adenosyl cobinamide <=> Adenosyl cobinamide phosphate. Adenosyl cobinamide + ATP <=> Adenosyl cobinamide phosphate + ADP (R05221, EC 2.7.1.156). Catalysed by adenosylcobinamide kinase / adenosylcobinamide-phosphate guanylyltransferase: RBXJA2T_12412, RBXJA2T_16407. Alternatively: Adenosyl cobinamide + GTP <=> Adenosyl cobinamide phosphate + GDP (R06558, EC 2.7.1.156). Catalysed by adenosylcobinamide kinase / adenosylcobinamide-phosphate guanylyltransferase: RBXJA2T_12412, RBXJA2T_16407.
  Alternative to steps 3-4: Adenosyl cobyrinate hexaamide <=> Adenosyl cobinamide phosphate. Adenosyl cobyrinate hexaamide + D-1-Aminopropan-2-ol O-phosphate + ATP <=> Adenosyl cobinamide phosphate + ADP + Orthophosphate (R06529, EC 6.3.1.10). Catalysed by adenosylcobinamide-phosphate synthase: RBXJA2T_05458, RBXJA2T_19516.
5) Adenosyl cobinamide phosphate <=> Adenosine-GDP-cobinamide. Adenosyl cobinamide phosphate + GTP <=> Adenosine-GDP-cobinamide + Diphosphate (R05222, EC 2.7.7.62). Catalysed by adenosylcobinamide kinase / adenosylcobinamide-phosphate guanylyltransferase: RBXJA2T_12412, RBXJA2T_16407.
6) New starting compound: Dimethylbenzimidazole <=> N1-(5-Phospho-alpha-D-ribosyl)-5,6-dimethylbenzimidazole. Nicotinate D-ribonucleotide + Dimethylbenzimidazole <=> Nicotinate + N1-(5-Phospho-alpha-D-ribosyl)-5,6-dimethylbenzimidazole + H+ (R04148, EC 2.4.2.21). Catalysed by nicotinate-nucleotide--dimethylbenzimidazole phosphoribosyltransferase: RBXJA2T_01145, RBXJA2T_12437.
7) N1-(5-Phospho-alpha-D-ribosyl)-5,6-dimethylbenzimidazole <=> alpha-Ribazole. N1-(5-Phospho-alpha-D-ribosyl)-5,6-dimethylbenzimidazole + H2O <=> alpha-Ribazole + Orthophosphate (R04594, EC 3.1.3.73). Catalysed by alpha-ribazole phosphatase: RBXJA2T_12447.
8) Adenosine-GDP-cobinamide + alpha-Ribazole <=> Cobamide coenzyme. Cobamide coenzyme + GMP <=> Adenosine-GDP-cobinamide + alpha-Ribazole (R05223, EC 2.7.8.26). Catalysed by adenosylcobinamide-GDP ribazoletransferase: RBXJA2T_12442.

Gluconeogenesis, oxaloacetate => fructose-6P (module M00003, complete in this genome):
1) Oxaloacetate <=> Phosphoenolpyruvate. GTP + Oxaloacetate <=> GDP + Phosphoenolpyruvate + CO2 (R00431, EC 4.1.1.32). Catalysed by phosphoenolpyruvate carboxykinase (GTP): RBXJA2T_05268. Alternatively: ITP + Oxaloacetate <=> IDP + Phosphoenolpyruvate + CO2 (R00726, EC 4.1.1.32). Catalysed by phosphoenolpyruvate carboxykinase (GTP): RBXJA2T_05268.
2) Phosphoenolpyruvate <=> 2-Phospho-D-glycerate. Reaction R00658 (RBXJA2T_12387), as in step 9 of module M00001.
3) 2-Phospho-D-glycerate <=> 3-Phospho-D-glycerate. Reaction R01518 (RBXJA2T_00150, RBXJA2T_13364, RBXJA2T_16352), as in step 8 of module M00001.
4) 3-Phospho-D-glycerate <=> 3-Phospho-D-glyceroyl phosphate. Reaction R01512 (RBXJA2T_06250), as in step 2 of module M00165.
5) 3-Phospho-D-glyceroyl phosphate <=> D-Glyceraldehyde 3-phosphate. Reaction R01061 (RBXJA2T_02647), as in step 3 of module M00165.
6) D-Glyceraldehyde 3-phosphate <=> Glycerone phosphate. Reaction R01015 (tpiA), as in step 4 of module M00165.
7) Glycerone phosphate + D-Glyceraldehyde 3-phosphate <=> D-Fructose 1,6-bisphosphate. Reaction R01068 (RBXJA2T_06270, RBXJA2T_18668), as in step 5 of module M00165.
8) D-Fructose 1,6-bisphosphate <=> D-Fructose 6-phosphate. Reaction R00762 (RBXJA2T_18688, RBXJA2T_05818), as in step 6 of module M00165.

Deoxyribonucleotide biosynthesis, ADP/GDP/CDP/UDP => dATP/dGTP/dCTP/dUTP (module M00053, complete in this genome):
1) ADP <=> dADP. dADP + Thioredoxin disulfide + H2O <=> Thioredoxin + ADP (R02017, EC 1.17.4.1). Catalysed by ribonucleoside-diphosphate reductase alpha chain: RBXJA2T_11733, RBXJA2T_17272; ribonucleoside-diphosphate reductase beta chain: RBXJA2T_11738.
2) dADP <=> dATP. ATP + dADP <=> ADP + dATP (R01137, EC 2.7.4.6). Catalysed by nucleoside-diphosphate kinase: RBXJA2T_17896.
3) New starting compound: GDP <=> dGDP. dGDP + Thioredoxin disulfide + H2O <=> GDP + Thioredoxin (R02019, EC 1.17.4.1). Catalysed by ribonucleoside-diphosphate reductase alpha chain: RBXJA2T_11733, RBXJA2T_17272; ribonucleoside-diphosphate reductase beta chain: RBXJA2T_11738.
4) dGDP <=> dGTP. ATP + dGDP <=> ADP + dGTP (R01857, EC 2.7.4.6). Catalysed by nucleoside-diphosphate kinase: RBXJA2T_17896.
5) New starting compound: CDP <=> dCDP. dCDP + Thioredoxin disulfide + H2O <=> Thioredoxin + CDP (R02024, EC 1.17.4.1). Catalysed by ribonucleoside-diphosphate reductase alpha chain: RBXJA2T_11733, RBXJA2T_17272; ribonucleoside-diphosphate reductase beta chain: RBXJA2T_11738.
6) dCDP <=> dCTP. ATP + dCDP <=> ADP + dCTP (R02326, EC 2.7.4.6). Catalysed by nucleoside-diphosphate kinase: RBXJA2T_17896.
7) New starting compound: UDP <=> dUDP. dUDP + Thioredoxin disulfide + H2O <=> Thioredoxin + UDP (R02018, EC 1.17.4.1). Catalysed by ribonucleoside-diphosphate reductase alpha chain: RBXJA2T_11733, RBXJA2T_17272; ribonucleoside-diphosphate reductase beta chain: RBXJA2T_11738.
8) dUDP <=> dUTP. ATP + dUDP <=> ADP + dUTP (R02331, EC 2.7.4.6). Catalysed by nucleoside-diphosphate kinase: RBXJA2T_17896.

Ubiquinone biosynthesis, O2-independent, prokaryotes, chorismate (+ polyprenyl-PP) => ubiquinol (module M00989, complete in this genome):
1) Chorismate <=> 4-Hydroxybenzoate. 4-Hydroxybenzoate + Pyruvate <=> Chorismate (R01302, EC 4.1.3.40). Catalysed by chorismate lyase / 3-hydroxybenzoate synthase: RBXJA2T_00215.
2) 4-Hydroxybenzoate + all-trans-Polyprenyl diphosphate <=> 4-Hydroxy-3-polyprenylbenzoate. all-trans-Polyprenyl diphosphate + 4-Hydroxybenzoate <=> 4-Hydroxy-3-polyprenylbenzoate + Diphosphate (R05000, EC 2.5.1.39). Catalysed by 4-hydroxybenzoate polyprenyltransferase: RBXJA2T_05203.
3) 4-Hydroxy-3-polyprenylbenzoate <=> 2-Polyprenylphenol. 2-Polyprenylphenol + CO2 <=> 4-Hydroxy-3-polyprenylbenzoate (R04985, EC 4.1.1.98). Catalysed by 4-hydroxy-3-polyprenylbenzoate decarboxylase: RBXJA2T_10981; flavin prenyltransferase: RBXJA2T_11653.
4) 2-Polyprenylphenol <=> 2-Polyprenyl-6-hydroxyphenol. 2-Polyprenylphenol + Prephenate + Acceptor <=> 2-Polyprenyl-6-hydroxyphenol + Phenylpyruvate + CO2 + Reduced acceptor (R13439, EC 1.97.1.15). Catalysed by 2-(all-trans-polyprenyl)phenol 6-hydroxylase (prephenate) UbiU: RBXJA2T_10561; 2-(all-trans-polyprenyl)phenol 6-hydroxylase (prephenate) UbiV: RBXJA2T_10566.
5) 2-Polyprenyl-6-hydroxyphenol <=> 2-Polyprenyl-6-methoxyphenol. 2-Polyprenyl-6-hydroxyphenol + S-Adenosyl-L-methionine <=> 2-Polyprenyl-6-methoxyphenol + S-Adenosyl-L-homocysteine (R08769, EC 2.1.1.222). Catalysed by 2-polyprenyl-6-hydroxyphenyl methylase / 3-demethylubiquinone-9 3-methyltransferase: RBXJA2T_16537.
6) 2-Polyprenyl-6-methoxyphenol <=> 2-Methoxy-6-all-trans-polyprenyl-1,4-benzoquinol. 2-Polyprenyl-6-methoxyphenol + Prephenate + Acceptor <=> 2-Methoxy-6-all-trans-polyprenyl-1,4-benzoquinol + Phenylpyruvate + CO2 + Reduced acceptor (R13440, EC 1.97.1.15). Catalysed by 2-(all-trans-polyprenyl)phenol 6-hydroxylase (prephenate) UbiU: RBXJA2T_10561; 2-(all-trans-polyprenyl)phenol 6-hydroxylase (prephenate) UbiV: RBXJA2T_10566.
7) 2-Methoxy-6-all-trans-polyprenyl-1,4-benzoquinol <=> 5-Methoxy-2-methyl-3-(all-trans-polyprenyl)benzene-1,4-diol. S-Adenosyl-L-methionine + 2-Methoxy-6-all-trans-polyprenyl-1,4-benzoquinol <=> S-Adenosyl-L-homocysteine + 5-Methoxy-2-methyl-3-(all-trans-polyprenyl)benzene-1,4-diol (R09737, EC 2.1.1.201). Catalysed by demethylmenaquinone methyltransferase / 2-methoxy-6-polyprenyl-1,4-benzoquinol methylase: RBXJA2T_07050, RBXJA2T_09397.
8) 5-Methoxy-2-methyl-3-(all-trans-polyprenyl)benzene-1,4-diol <=> 3-Demethylubiquinol. 5-Methoxy-2-methyl-3-(all-trans-polyprenyl)benzene-1,4-diol + Prephenate + Acceptor <=> 3-Demethylubiquinol + Phenylpyruvate + CO2 + Reduced acceptor (R13441, EC 1.97.1.15). Catalysed by 2-(all-trans-polyprenyl)phenol 6-hydroxylase (prephenate) UbiU: RBXJA2T_10561; 2-(all-trans-polyprenyl)phenol 6-hydroxylase (prephenate) UbiV: RBXJA2T_10566.
9) 3-Demethylubiquinol <=> Ubiquinol. S-Adenosyl-L-methionine + 3-Demethylubiquinol <=> S-Adenosyl-L-homocysteine + Ubiquinol (R12657, EC 2.1.1.64). Catalysed by 2-polyprenyl-6-hydroxyphenyl methylase / 3-demethylubiquinone-9 3-methyltransferase: RBXJA2T_16537.

Shikimate pathway, phosphoenolpyruvate + erythrose-4P => chorismate (module M00022, complete in this genome):
1) Phosphoenolpyruvate + D-Erythrose 4-phosphate <=> 2-Dehydro-3-deoxy-D-arabino-heptonate 7-phosphate. Phosphoenolpyruvate + D-Erythrose 4-phosphate + H2O <=> 2-Dehydro-3-deoxy-D-arabino-heptonate 7-phosphate + Orthophosphate (R01826, EC 2.5.1.54). Catalysed by 3-deoxy-7-phosphoheptulonate synthase: RBXJA2T_05073, RBXJA2T_07100.
2) 2-Dehydro-3-deoxy-D-arabino-heptonate 7-phosphate <=> 3-Dehydroquinate. 2-Dehydro-3-deoxy-D-arabino-heptonate 7-phosphate <=> 3-Dehydroquinate + Orthophosphate (R03083, EC 4.2.3.4). Catalysed by 3-dehydroquinate synthase: RBXJA2T_01055.
3) 3-Dehydroquinate <=> 3-Dehydroshikimate. 3-Dehydroquinate <=> 3-Dehydroshikimate + H2O (R03084, EC 4.2.1.10). Catalysed by 3-dehydroquinate dehydratase II: RBXJA2T_16817.
4) 3-Dehydroshikimate <=> Shikimate. Shikimate + NADP+ <=> 3-Dehydroshikimate + NADPH + H+ (R02413, EC 1.1.1.25). Catalysed by shikimate dehydrogenase: aroE (RBXJA2T_12167).
5) Shikimate <=> Shikimate 3-phosphate. ATP + Shikimate <=> ADP + Shikimate 3-phosphate (R02412, EC 2.7.1.71). Catalysed by shikimate kinase: aroK (RBXJA2T_01060).
6) Shikimate 3-phosphate <=> 5-O-(1-Carboxyvinyl)-3-phosphoshikimate. Phosphoenolpyruvate + Shikimate 3-phosphate <=> Orthophosphate + 5-O-(1-Carboxyvinyl)-3-phosphoshikimate (R03460, EC 2.5.1.19). Catalysed by 3-phosphoshikimate 1-carboxyvinyltransferase: RBXJA2T_16507.
7) 5-O-(1-Carboxyvinyl)-3-phosphoshikimate <=> Chorismate. 5-O-(1-Carboxyvinyl)-3-phosphoshikimate <=> Chorismate + Orthophosphate (R01714, EC 4.2.3.5). Catalysed by chorismate synthase: RBXJA2T_12817.

UDP-MurNAc biosynthesis, Fru-6P => UDP-MurNAc (module M00995, complete in this genome):
1) D-Fructose 6-phosphate <=> D-Glucosamine 6-phosphate. L-Glutamine + D-Fructose 6-phosphate <=> L-Glutamate + D-Glucosamine 6-phosphate (R00768, EC 2.6.1.16). Catalysed by glutamine---fructose-6-phosphate transaminase (isomerizing): RBXJA2T_17721.
2) D-Glucosamine 6-phosphate <=> alpha-D-Glucosamine 1-phosphate. alpha-D-Glucosamine 1-phosphate <=> D-Glucosamine 6-phosphate (R02060, EC 5.4.2.10). Catalysed by phosphoglucosamine mutase: glmM (RBXJA2T_09697).
3) alpha-D-Glucosamine 1-phosphate <=> N-Acetyl-alpha-D-glucosamine 1-phosphate. Acetyl-CoA + alpha-D-Glucosamine 1-phosphate <=> CoA + N-Acetyl-alpha-D-glucosamine 1-phosphate (R05332, EC 2.3.1.157). Catalysed by bifunctional UDP-N-acetylglucosamine pyrophosphorylase / glucosamine-1-phosphate N-acetyltransferase: RBXJA2T_17881.
4) N-Acetyl-alpha-D-glucosamine 1-phosphate <=> UDP-N-acetyl-alpha-D-glucosamine. UTP + N-Acetyl-alpha-D-glucosamine 1-phosphate <=> Diphosphate + UDP-N-acetyl-alpha-D-glucosamine (R00416, EC 2.7.7.23). Catalysed by bifunctional UDP-N-acetylglucosamine pyrophosphorylase / glucosamine-1-phosphate N-acetyltransferase: RBXJA2T_17881.
5) UDP-N-acetyl-alpha-D-glucosamine <=> UDP-N-acetyl-3-(1-carboxyvinyl)-D-glucosamine. Phosphoenolpyruvate + UDP-N-acetyl-alpha-D-glucosamine <=> UDP-N-acetyl-3-(1-carboxyvinyl)-D-glucosamine + Orthophosphate (R00660, EC 2.5.1.7). Catalysed by UDP-N-acetylglucosamine 1-carboxyvinyltransferase: RBXJA2T_15458.
6) UDP-N-acetyl-3-(1-carboxyvinyl)-D-glucosamine <=> UDP-N-acetylmuramate. UDP-N-acetylmuramate + NAD+ <=> UDP-N-acetyl-3-(1-carboxyvinyl)-D-glucosamine + NADH + H+ (R03191, EC 1.3.1.98). Catalysed by UDP-N-acetylmuramate dehydrogenase: RBXJA2T_16722. Alternatively: UDP-N-acetylmuramate + NADP+ <=> UDP-N-acetyl-3-(1-carboxyvinyl)-D-glucosamine + NADPH + H+ (R03192, EC 1.3.1.98). Catalysed by UDP-N-acetylmuramate dehydrogenase: RBXJA2T_16722.

Tryptophan biosynthesis, chorismate => tryptophan (module M00023, complete in this genome):
1) Chorismate <=> Anthranilate. Chorismate + Ammonia <=> Anthranilate + Pyruvate + H2O (R00985, EC 4.1.3.27). Catalysed by anthranilate synthase component I: RBXJA2T_03111; anthranilate synthase component II: RBXJA2T_03106. Alternatively: Chorismate + L-Glutamine <=> Anthranilate + Pyruvate + L-Glutamate (R00986, EC 4.1.3.27). Catalysed by anthranilate synthase component I: RBXJA2T_03111; anthranilate synthase component II: RBXJA2T_03106.
